filtered-Reactions.tbl (DriesClose/Validation-PaRMMoSaHN): glycine cleavage
Organism: an organism or community that the file does not name
7 reactions and 5 genes.

reaction | equation | compartment | EC | gene rule | PMID
rxn00154_c0: pyruvate:NAD+ 2-oxidoreductase (CoA-acetylating) | Pyruvate + NAD + CoA → CO2 + NADH + Acetyl-CoA | cytosol | 1.8.1.4, 1.6.4.3 | (KDHFCO_00395 and KDHFCO_00400) or KDHFCO_00385 or KDHFCO_00390 or KDHFCO_12095 | -
rxn00908_c0: glycine synthase | NAD + Glycine + Tetrahydrofolate → CO2 + NADH + NH3 + 5-10-Methylenetetrahydrofolate | cytosol | 1.8.1.4, 1.6.4.3 | KDHFCO_00385 or KDHFCO_12095 | -
rxn01241_c0: Dihydrolipoamide:NAD+ oxidoreductase | NAD + Dihydrolipoamide ⇌ H+ + NADH + Lipoamide | cytosol | 1.8.1.4, 1.6.4.3 | KDHFCO_00385 or KDHFCO_12095 | -
rxn01418_c0: 2-oxoadipate dehydrogenase complex | H+ + NAD + CoA + 2-Oxoadipate → CO2 + NADH + Glutaryl-CoA | cytosol | 1.8.1.4, 1.6.4.3 | KDHFCO_00385 or KDHFCO_00390 or KDHFCO_12095 | -
rxn06493_c0: dihydrolipoylprotein:NAD+ oxidoreductase | NAD + Dihydrolipolprotein ⇌ H+ + NADH + Lipoylprotein | cytosol | 1.8.1.4, 1.6.4.3 | KDHFCO_00385 or KDHFCO_12095 | -
rxn08094_c0: 2-Oxoglutarate dehydrogenase complex | NAD + 2-Oxoglutarate + CoA → CO2 + NADH + Succinyl-CoA | cytosol | 1.8.1.4, 1.6.4.3 | KDHFCO_00385 or KDHFCO_00390 or KDHFCO_12095 | -
rxn15694_c0: enzyme N6-(dihydrolipoyl)lysine:NAD+ oxidoreductase | NAD + Dihydrolipoamide-E ⇌ H+ + NADH + Enzyme N6-(lipoyl)lysine | cytosol | 1.8.1.4, 1.6.4.3 | KDHFCO_00385 or KDHFCO_12095 | -

Genes: KDHFCO_00395, KDHFCO_00400, KDHFCO_00385, KDHFCO_00390, KDHFCO_12095